Murein Recycling in an organism or community that the file does not name
Subsystem of pseudomonas_carveme (bnsb-lab-iith/NAViFluX), a genome-scale metabolic model of an organism or community that the file does not name. It holds 35 reactions and 36 genes.
The model file names no subsystems; reactions are grouped by the subsystem or pathway that their identifiers have in BiGG, VMH, KEGG or MetaCyc, so a group may be only a fragment of its pathway.

reaction | equation | compartment | EC | gene rule | PMID
L-alanyl-gamma-L-glutamate peptidase | L-alanine-L-glutamate + H2O -> L-Alanine + L-Glutamate | cytosol | 3.4.13.18 | NP_251773.1 or NP_252520.1 | -
Murein D,D-endopeptidase (murein3px4p) (periplasm) | H2O + Two disacharide linked murein units, tripeptide crosslinked tetrapeptide (A2pm->D-ala) (middle of chain) -> Two linked disacharide tetrapeptide and tripeptide murein units (uncrosslinked, middle of chain) | periplasm | - | NP_249358.1 or NP_249560.1 or NP_249889.1 or NP_250488.1 or NP_251737.1 or NP_252162.1 | -
Murein lytic transglycosylase (murein4p3p) (periplasm) | Two linked disacharide tetrapeptide and tripeptide murein units (uncrosslinked, middle of chain) -> N-Acetyl-D-glucosamine(anhydrous)N-Acetylmuramyl-tripeptide + N-Acetyl-D-glucosamine(anhydrous)N-Acetylmuramyl-tetrapeptide | periplasm | - | NP_249913.1 or NP_250503.1 or NP_251653.1 or NP_251710.1 or NP_252453.1 or NP_252690.1 or NP_253134.1 | -
N-Acetyl-D-glucosamine(anhydrous)N-Acetylmuramyl-tripeptide amidase (periplasm) | N-Acetyl-D-glucosamine(anhydrous)N-Acetylmuramyl-tripeptide + H2O -> L-alanine-D-glutamate-meso-2,6-diaminoheptanedioate + N-Acetyl-D-glucosamine(anhydrous)N-Acetylmuramic acid | periplasm | - | NP_249498.1 or NP_253634.1 | -
Tripeptide (LalaDgluMdap) transport via ABC system (periplasm) | L-alanine-D-glutamate-meso-2,6-diaminoheptanedioate [periplasm] + ATP [cytosol] + H2O [cytosol] -> L-alanine-D-glutamate-meso-2,6-diaminoheptanedioate [cytosol] + ADP [cytosol] + H+ [cytosol] + Phosphate [cytosol] | several | - | NP_250498.1 or NP_250499.1 or NP_250500.1 or NP_250501.1 or (NP_250750.1 and NP_251709.1) | -
UDP-N-acetylmuramate:L-alanyl-gamma-D-glutamyl-meso-diaminopimelate ligase | L-alanine-D-glutamate-meso-2,6-diaminoheptanedioate + ATP + UDP-N-acetylmuramate -> ADP + H+ + Phosphate + UDP-N-acetylmuramoyl-L-alanyl-D-gamma-glutamyl-meso-2,6-diaminopimelate | cytosol | - | NP_252709.1 | -
GlcNAc-anhMurNAc transport in via proton symport (periplasm) | N-Acetyl-D-glucosamine(anhydrous)N-Acetylmuramic acid [periplasm] + H+ [periplasm] -> N-Acetyl-D-glucosamine(anhydrous)N-Acetylmuramic acid [cytosol] + H+ [cytosol] | several | - | NP_252908.1 or NP_253083.1 | -
N-Acetyl-D-glucosamine(anhydrous)N-Acetylmuramyl beta -1,4-N-acetylglucosaminidase | N-Acetyl-D-glucosamine(anhydrous)N-Acetylmuramic acid + H2O -> N-Acetyl-D-glucosamine + 1,6-anhydrous-N-Acetylmuramate | cytosol | - | NP_251695.1 | -
N-acetylglucosamine kinase | N-Acetyl-D-glucosamine + ATP -> N-Acetyl-D-glucosamine 6-phosphate + ADP + H+ | cytosol | 2.7.1.59 | - | -
1,6-anhydrous-N-Acetylmuramate kinase | 1,6-anhydrous-N-Acetylmuramate + ATP + H2O -> N-acetylmuramate 6-phosphate + ADP + H+ | cytosol | - | NP_249357.1 | -
GlcNAc-anhMurNAc tripeptide transport in via proton symport (periplasm) | N-Acetyl-D-glucosamine(anhydrous)N-Acetylmuramyl-tripeptide [periplasm] + H+ [periplasm] -> N-Acetyl-D-glucosamine(anhydrous)N-Acetylmuramyl-tripeptide [cytosol] + H+ [cytosol] | several | - | NP_252908.1 or NP_253083.1 | -
N-Acetyl-D-glucosamine(anhydrous)N-Acetylmuramyl-tripeptide amidase | N-Acetyl-D-glucosamine(anhydrous)N-Acetylmuramyl-tripeptide + H2O -> L-alanine-D-glutamate-meso-2,6-diaminoheptanedioate + N-Acetyl-D-glucosamine(anhydrous)N-Acetylmuramic acid | cytosol | - | NP_253212.1 | -
N-Acetyl-D-glucosamine(anhydrous)N-Acetylmuramyl-tripeptide beta -1,4-N-acetylglucosaminidase | N-Acetyl-D-glucosamine(anhydrous)N-Acetylmuramyl-tripeptide + H2O -> N-Acetyl-D-glucosamine + 1,6-anhydrous-N-Acetylmuramyl-tripeptide | cytosol | - | NP_251695.1 | -
Anhydrous-N-Acetylmuramyl-tripeptide amidase | 1,6-anhydrous-N-Acetylmuramyl-tripeptide + H2O -> L-alanine-D-glutamate-meso-2,6-diaminoheptanedioate + 1,6-anhydrous-N-Acetylmuramate | cytosol | - | NP_253212.1 | -
N-Acetyl-D-glucosamine(anhydrous)N-Acetylmuramyl-tetrapeptide amidase (periplasm) | N-Acetyl-D-glucosamine(anhydrous)N-Acetylmuramyl-tetrapeptide + H2O -> L-alanine-D-glutamate-meso-2,6-diaminoheptanedioate-D-alanine + N-Acetyl-D-glucosamine(anhydrous)N-Acetylmuramic acid | periplasm | - | NP_249498.1 or NP_253634.1 | -
Tetrapeptide L,D-carboxypeptidase (periplasm) | L-alanine-D-glutamate-meso-2,6-diaminoheptanedioate-D-alanine + H2O -> L-alanine-D-glutamate-meso-2,6-diaminoheptanedioate + D-Alanine | periplasm | - | NP_249889.1 | -
Tetrapeptide (LalaDgluMdapDala) transport via ABC system (periplasm) | L-alanine-D-glutamate-meso-2,6-diaminoheptanedioate-D-alanine [periplasm] + ATP [cytosol] + H2O [cytosol] -> L-alanine-D-glutamate-meso-2,6-diaminoheptanedioate-D-alanine [cytosol] + ADP [cytosol] + H+ [cytosol] + Phosphate [cytosol] | several | - | NP_250498.1 or NP_250499.1 or NP_250500.1 or NP_250501.1 or (NP_250750.1 and NP_251709.1) | -
Tetrapeptide L,D-carboxypeptidase | L-alanine-D-glutamate-meso-2,6-diaminoheptanedioate-D-alanine + H2O -> L-alanine-D-glutamate-meso-2,6-diaminoheptanedioate + D-Alanine | cytosol | - | NP_253885.1 | -
UDP-N-acetylmuramate:L-alanyl-gamma-D-glutamyl-meso-diaminopimelate-D-alanine ligase | L-alanine-D-glutamate-meso-2,6-diaminoheptanedioate-D-alanine + ATP + UDP-N-acetylmuramate -> ADP + H+ + Phosphate + UDP-N-acetylmuramoyl-L-alanyl-D-gamma-glutamyl-meso-2,6-diaminopimelate-D-alanine | cytosol | - | NP_252709.1 | -
UDP-N-acetylmuramoyl-L-alanyl-D-gamma-glutamyl-meso-2,6-diaminopimelate-D-alanine L,D-carboxypeptidase | H2O + UDP-N-acetylmuramoyl-L-alanyl-D-gamma-glutamyl-meso-2,6-diaminopimelate-D-alanine -> D-Alanine + UDP-N-acetylmuramoyl-L-alanyl-D-gamma-glutamyl-meso-2,6-diaminopimelate | cytosol | - | NP_253885.1 | -
N-Acetyl-D-glucosamine(anhydrous)N-Acetylmuramyl-tetrapeptide L,D-carboxypeptidase (periplasmic) | N-Acetyl-D-glucosamine(anhydrous)N-Acetylmuramyl-tetrapeptide + H2O -> D-Alanine + N-Acetyl-D-glucosamine(anhydrous)N-Acetylmuramyl-tripeptide | periplasm | - | NP_249889.1 | -
GlcNAc-anhMurNAc tetrapeptide transport in via proton symport (periplasm) | N-Acetyl-D-glucosamine(anhydrous)N-Acetylmuramyl-tetrapeptide [periplasm] + H+ [periplasm] -> N-Acetyl-D-glucosamine(anhydrous)N-Acetylmuramyl-tetrapeptide [cytosol] + H+ [cytosol] | several | - | NP_252908.1 or NP_253083.1 | -
N-Acetyl-D-glucosamine(anhydrous)N-Acetylmuramyl-tetrapeptide amidase | N-Acetyl-D-glucosamine(anhydrous)N-Acetylmuramyl-tetrapeptide + H2O -> L-alanine-D-glutamate-meso-2,6-diaminoheptanedioate-D-alanine + N-Acetyl-D-glucosamine(anhydrous)N-Acetylmuramic acid | cytosol | - | NP_253212.1 | -
N-Acetyl-D-glucosamine(anhydrous)N-Acetylmuramyl-tetrapeptide L,D-carboxypeptidase | N-Acetyl-D-glucosamine(anhydrous)N-Acetylmuramyl-tetrapeptide + H2O -> D-Alanine + N-Acetyl-D-glucosamine(anhydrous)N-Acetylmuramyl-tripeptide | cytosol | - | NP_253885.1 | -
N-Acetyl-D-glucosamine(anhydrous)N-Acetylmuramyl-tetrapeptide beta -1,4-N-acetylglucosaminidase | N-Acetyl-D-glucosamine(anhydrous)N-Acetylmuramyl-tetrapeptide + H2O -> N-Acetyl-D-glucosamine + 1,6-anhydrous-N-Acetylmuramyl-tetrapeptide | cytosol | - | NP_251695.1 | -
Anhydrous-N-Acetylmuramyl-tetrapeptide amidase | 1,6-anhydrous-N-Acetylmuramyl-tetrapeptide + H2O -> L-alanine-D-glutamate-meso-2,6-diaminoheptanedioate-D-alanine + 1,6-anhydrous-N-Acetylmuramate | cytosol | - | NP_253212.1 | -
Anhydrous-N-Acetylmuramyl-tetrapeptide L,D-carboxypeptidase | 1,6-anhydrous-N-Acetylmuramyl-tetrapeptide + H2O -> D-Alanine + 1,6-anhydrous-N-Acetylmuramyl-tripeptide | cytosol | - | NP_253885.1 | -
Murein D,D-endopeptidase (murein5px4p) (periplasm) | H2O + Two disacharide linked murein units, pentapeptide crosslinked tetrapeptide (A2pm->D-ala) (middle of chain) -> Two linked disacharide pentapeptide and tetrapeptide murein units (uncrosslinked, middle of chain) | periplasm | - | NP_249358.1 or NP_249560.1 or NP_249889.1 or NP_250488.1 or NP_251737.1 or NP_252162.1 | -
Murein D,D-endopeptidase (murein4px4px4p) (periplasm) | H2O + Three disacharide linked murein units (tetrapeptide crosslinked tetrapeptide (A2pm->D-ala) & tetrapeptide corsslinked tetrapeptide (A2pm->D-ala)) (middle of chain) -> Three disacharide linked murein units (tetrapeptide crosslinked tetrapeptide (A2pm->D-ala), one uncrosslinked tetrapaptide) (middle of chain) | periplasm | - | NP_249358.1 or NP_249560.1 or NP_249889.1 or NP_250488.1 or NP_251737.1 or NP_252162.1 | -
Murein lytic transglycosylase (murein4px4p4p) (periplasm) | Three disacharide linked murein units (tetrapeptide crosslinked tetrapeptide (A2pm->D-ala), one uncrosslinked tetrapaptide) (middle of chain) -> N-Acetyl-D-glucosamine(anhydrous)N-Acetylmuramyl-tetrapeptide + Two disacharide linked murein units, tetrapeptide corsslinked tetrapeptide (A2pm->D-ala) (middle of chain) | periplasm | - | NP_249913.1 or NP_250503.1 or NP_251653.1 or NP_251710.1 or NP_252453.1 or NP_252690.1 or NP_253134.1 | -
Murein D,D-endopeptidase (murein4px4p) (periplasm) | H2O + Two disacharide linked murein units, tetrapeptide corsslinked tetrapeptide (A2pm->D-ala) (middle of chain) -> Two linked disacharide tetrapeptide murein units (uncrosslinked, middle of chain) | periplasm | - | NP_249358.1 or NP_249560.1 or NP_249889.1 or NP_250488.1 or NP_251737.1 or NP_252162.1 | -
Murein lytic transglycosylase (murein4p4p) (periplasm) | Two linked disacharide tetrapeptide murein units (uncrosslinked, middle of chain) -> 2 N-Acetyl-D-glucosamine(anhydrous)N-Acetylmuramyl-tetrapeptide | periplasm | - | NP_249913.1 or NP_250503.1 or NP_251653.1 or NP_251710.1 or NP_252453.1 or NP_252690.1 or NP_253134.1 | -
Murein L,D-endopeptidase (murein3px3p) (periplasm) | H2O + Two disacharide linked murein units, tripeptide crosslinked tripeptide (A2pm->A2pm) (middle of chain) -> Two linked disacharide tripeptide murein units (uncrosslinked, middle of chain) | periplasm | - | NP_249062.1 or NP_249063.1 or NP_251663.1 or NP_253094.1 or NP_253734.1 or NP_253820.1 | -
Murein lytic transglycosylase (murein3p3p) (periplasm) | Two linked disacharide tripeptide murein units (uncrosslinked, middle of chain) -> 2 N-Acetyl-D-glucosamine(anhydrous)N-Acetylmuramyl-tripeptide | periplasm | - | NP_249913.1 or NP_250503.1 or NP_251653.1 or NP_251710.1 or NP_252453.1 or NP_252690.1 or NP_253134.1 | -
Murein L,D-endopeptidase (murein5px3p) (periplasm) | H2O + Two disacharide linked murein units, pentapeptide corsslinked tripeptide (A2pm->A2pm) (middle of chain) -> Two linked disacharide pentapeptide and tripeptide murein units (uncrosslinked, middle of chain) | periplasm | - | NP_249062.1 or NP_249063.1 or NP_251663.1 or NP_253094.1 or NP_253734.1 or NP_253820.1 | -

Genes: NP_250498.1, NP_250499.1, NP_250500.1, NP_250501.1, NP_250750.1, NP_251709.1, NP_253885.1, NP_249889.1, NP_253212.1, NP_249498.1, NP_253634.1, NP_251695.1, NP_252908.1, NP_253083.1, NP_249357.1, NP_251773.1, NP_252520.1, NP_249358.1, NP_249560.1, NP_250488.1, NP_251737.1, NP_252162.1, NP_249062.1, NP_249063.1, NP_251663.1, NP_253094.1, NP_253734.1, NP_253820.1, NP_249913.1, NP_250503.1, NP_251653.1, NP_251710.1, NP_252453.1, NP_252690.1, NP_253134.1, NP_252709.1